A KEGG organism pathway
Organism: Agrobacterium vitis VAR03-1 (Prokaryotes > Bacteria > Alphaproteobacteria > Agrobacterium)
The steps and any description are KEGG's general ones. This genome's genes are matched to them by orthology.
Only part of this genome's gene assignments is listed here.

Reactions:
Daidzin => Daidzein. Daidzin + H2O <=> Daidzein + beta-D-Glucose (R13051, EC 3.2.1.21). Catalysed by beta-glucosidase: RvVAR031_04660, RvVAR031_36940; beta-glucosidase: bgl (RvVAR031_30990), RvVAR031_38000.
Genistin => Genistein. Genistin + H2O <=> Genistein + beta-D-Glucose (R13052, EC 3.2.1.21). Catalysed by beta-glucosidase: RvVAR031_04660, RvVAR031_36940; beta-glucosidase: bgl, RvVAR031_38000.
Isoquercitrin => Quercetin. Isoquercitrin + H2O <=> Quercetin + beta-D-Glucose (R13065, EC 3.2.1.21). Catalysed by beta-glucosidase: RvVAR031_04660, RvVAR031_36940; beta-glucosidase: bgl, RvVAR031_38000.
Naringenin 7-O-beta-D-glucoside => Naringenin. Naringenin 7-O-beta-D-glucoside + H2O <=> Naringenin + beta-D-Glucose (R13081, EC 3.2.1.21). Catalysed by beta-glucosidase: RvVAR031_04660, RvVAR031_36940; beta-glucosidase: bgl, RvVAR031_38000.

Name of this pathway: Degradation of flavonoids - Agrobacterium vitis VAR03-1
KEGG pathway avf00946
Class: Metabolism > Biosynthesis of other secondary metabolites
